model (lasillje/MSC-Thermo): genome-scale metabolic model of an organism or community that the file does not name
File model.sbml in the GitHub repository lasillje/MSC-Thermo.

The model has 609 reactions, 441 metabolites and 0 genes. Metabolites by compartment: cytosol 398, extracellular space 43.
The model file names no subsystems; reactions are grouped by the subsystem or pathway that their identifiers have in BiGG, VMH, KEGG or MetaCyc, so a group may be only a fragment of its pathway.

Subsystems (reactions, genes):
- Nucleotide Salvage Pathway: 79, 0
- Alternate Carbon Metabolism: 53, 0
- Cofactor and Prosthetic Group Biosynthesis: 51, 0
- Transport: 44, 0
- Arginine and proline metabolism: 40, 0
- Reactions with no subsystem: 38, 0
- Cell Envelope Biosynthesis: 29, 0
- Purine and Pyrimidine Biosynthesis: 23, 0
- Oxidative Phosphorylation: 21, 0
- Transport, extracellular: 21, 0
- Tyrosine, Tryptophan, and Phenylalanine Metabolism: 19, 0
- Lipopolysaccharide Biosynthesis / Recycling: 18, 0
- Glycolysis / Gluconeogenesis: 18, 0
- Valine, leucine, and isoleucine metabolism: 12, 0
- Membrane Lipid Metabolism: 12, 0
- Threonine and Lysine Metabolism: 12, 0
- Exchange and demand reactions: 11, 0
- Citric Acid Cycle: 10, 0
- Pentose phosphate pathway: 10, 0
- Histidine metabolism: 8, 0
- Cysteine Metabolism: 7, 0
- Alanine and Aspartate Metabolism: 7, 0
- Folate Metabolism: 7, 0
- Anaplerotic Reactions: 6, 0
- Pyruvate metabolism: 5, 0
- Methionine Metabolism: 5, 0
- Glutamate metabolism: 5, 0
- Glyoxylate Metabolism: 4, 0
- ATP-driven transport: 4, 0
- Glycine, serine, alanine, and threonine metabolism: 3, 0
- Methylglyoxal Metabolism: 3, 0
- Glycine and Serine Metabolism: 3, 0
- Fatty Acid Metabolism: 2, 0
- Glycerophospholipid metabolism: 2, 0
- Glycine, serine and threonine metabolism: 1, 0
- Alternate Carbon and Nitrogen source, Amines and Polyamines Metabolism: 1, 0
- ROS Detoxification: 1, 0
- Galactose metabolism: 1, 0
- Propanoate metabolism: 1, 0
- Peptidoglycan Metabolism: 1, 0
- Purine synthesis: 1, 0
- Starch and sucrose metabolism: 1, 0
- Amino acids and related molecules: 1, 0
- Glyoxylate and dicarboxylate metabolism: 1, 0
- ARG transport: 1, 0
- Putative Transporters: 1, 0
- Energy Metabolism: 1, 0
- Oxidoreduction of electron transfer metabolites: 1, 0
- ORN transport: 1, 0
- SUCC transport: 1, 0
- FUM transport: 1, 0

Biomass reaction biomass: 0.05 5-Methyltetrahydrofolate + 5e-05 Acetyl-CoA + 0.488 ala-L + 0.001 AMP C10H12N5O7P + 0.281 arg-L + 0.229 asn-L + 0.229 asp-L + 54.1352 ATP C10H12N5O13P3 + 0.000129 clpnEC + 6e-06 Coenzyme A + 0.126 CTP C9H12N3O14P3 + 0.087 cys-L + 0.0247 DATP C10H12N5O12P3 + 0.0254 DCTP C9H12N3O13P3 + 0.0254 DGTP C10H12N5O13P3 + 0.0247 DTTP C10H13N2O14P3 + 1e-05 Flavin adenine dinucleotide oxidized + 0.25 gln-L + 0.25 glu-L + 0.582 Glycine + 0.154 Glycogen C6H10O5 + 0.203 GTP C10H12N5O14P3 + 53.95 H2O + 0.09 his-L + 0.276 ile-L + 0.428 leu-L + 0.0084 lpsEC + 0.326 lys-L + 0.146 met-L + 0.00215 Nicotinamide adenine dinucleotide + 5e-05 Nicotinamide adenine dinucleotide - reduced + 0.00013 Nicotinamide adenine dinucleotide phosphate + 0.0004 Nicotinamide adenine dinucleotide phosphate - reduced + 0.001935 peEC + 0.0276 peptidoEC + 0.000464 pgEC + 0.176 phe-L + 0.21 pro-L + 5.2e-05 psEC + 0.035 Putrescine + 0.205 ser-L + 0.007 Spermidine + 3e-06 Succinyl-CoA + 0.241 thr-L + 0.054 trp-L + 0.131 tyr-L + 0.003 UDPglucose + 0.136 UTP C9H11N2O15P3 + 0.402 val-L => 53.95 ADP C10H12N5O10P2 + 53.952 Phosphate + 0.7302 Diphosphate + Biomass: total + 60.3217 H+